One subsystem of Path2Models BMID000000141001, a genome-scale metabolic model of Maribacter sp. (strain HTCC2170 / KCCM 42371): 1 reaction and 1 gene.
The model assigns no subsystems; reactions are grouped by the KEGG pathway of their KEGG reaction, so a group may be only a fragment of its pathway. Arrows are two-way because the pipeline did not curate directions.

reaction | equation | compartment | EC | gene rule | PMID
sedoheptulose-7-phosphate:D-glyceraldehyde-3-phosphate glycolaldehydetransferase | sedoheptulose 7-phosphate(2-) + 1-deoxy-1-imino-D-erythrose 4-phosphate <=> 3-amino-3-deoxy-D-fructose 6-phosphate + D-ribose 5-phosphate | intracellular | 2.2.1.-, 2.2.1.1 | FB2170_14593 | -

Subsystem: Biosynthesis of ansamycins